One subsystem of 360106.6 (emmamglass/PATHGENN), a genome-scale metabolic model of Campylobacter fetus subsp. fetus 82-40: 18 reactions and 21 genes.
The model file names no subsystems; reactions are grouped by the subsystem or pathway that their identifiers have in BiGG, VMH, KEGG or MetaCyc, so a group may be only a fragment of its pathway.
The model names genes by KEGG entries, such as pib:BBD41_10825. These are probably homologs, not this organism's own genes.

reaction | equation | compartment | EC | gene rule | PMID
L-Arogenate hydro-lyase (decarboxylating) | Pretyrosine + H+ → L-Phenylalanine + H2O + CO2 | cytosol | 4.2.1.51, 4.2.1.91 | pib:BBD41_10825 or sfj:SAMEA4384070_4419 or sbz:A464_2147 or ful:C4N20_13790 or cff:CFF8240_0269 | -
Dahpsyn-Rxn.N | H2O + Phosphoenolpyruvate + D-Erythrose4-phosphate → Phosphate + DAHP | cytosol | 2.5.1.54, 4.1.2.15 | cff:CFF8240_0633 | -
3-Dehydroquinate-Synthase-Rxn.D | DAHP → 5-Dehydroquinate + Phosphate | cytosol | 4.2.3.4 | cff:CFF8240_0854 | -
3-DEHYDROQUINATE-DEHYDRATASE-RXN | 5-Dehydroquinate ⇌ 3-Dehydroshikimate + H2O | cytosol | 4.2.1.10 | cff:CFF8240_1505 | -
Shikimate 5-Dehydrogenase | NADP + Shikimate ⇌ NADPH + H+ + 3-Dehydroshikimate | cytosol | 1.1.1.25, 1.1.1.282 | cff:CFF8240_1138 | -
ATP:shikimate 3-phosphotransferase | Shikimate + ATP ⇌ ADP + H+ + 3-phosphoshikimate | cytosol | 2.7.1.71 | cff:CFF8240_1340 | -
3-Phosphoshikimate 1-Carboxyvinyltransferase | 3-phosphoshikimate + Phosphoenolpyruvate → Phosphate + 5-O--1-Carboxyvinyl-3-phosphoshikimate | cytosol | 2.5.1.19 | cff:CFF8240_1252 | -
Chorismate Synthase | 5-O--1-Carboxyvinyl-3-phosphoshikimate → Phosphate + Chorismate | cytosol | 4.2.3.5 | cff:CFF8240_1741 | -
ANS | L-Glutamine + Chorismate → Pyruvate + L-Glutamate + Anthranilate + H+ | cytosol | 4.1.3.27 | mvo:Mvol_0577 or cff:CFF8240_0350 or cff:CFF8240_0351 | -
ANPRT | Anthranilate + PRPP → PPi + H+ + N-5-phosphoribosyl-anthranilate | cytosol | 2.4.2.18 | cff:CFF8240_0351 or daa:AKL17_1428 | -
Pra Isomerase | N-5-phosphoribosyl-anthranilate ⇌ 1-(2-carboxyphenylamino)-1-deoxyribulose 5-phosphate | cytosol | 5.3.1.24 | cff:CFF8240_0352 | -
1-(2-Carboxyphenylamino)-1-deoxy-D-ribulose-5-phosphate | H+ + 1-(2-carboxyphenylamino)-1-deoxyribulose 5-phosphate → Indoleglycerol phosphate + H2O + CO2 | cytosol | 4.1.1.48 | cff:CFF8240_0640 | -
(1S,2R)-1-C-(Indol-3-Yl)Glycerol 3-Phosphate D-Glyceraldehyde-3-Phosphate-Lyase | Indoleglycerol phosphate ⇌ indol + Glyceraldehyde3-phosphate | cytosol | 4.1.2.8, 4.2.1.20 | cff:CFF8240_0353 or cff:CFF8240_0354 | -
L-Serine hydro-lyase (adding indoleglycerol-phosphate) | L-Serine + indol → L-Tryptophan + H2O | cytosol | 4.2.1.122, 4.2.1.20 | cff:CFF8240_0353 or cff:CFF8240_0354 | -
Chorismate Pyruvate-Lyase (Amino-Accepting; Anthranilate-Forming) | NH3 + Chorismate → H2O + Pyruvate + H+ + Anthranilate | cytosol | 4.1.3.27 | mvo:Mvol_0577 or cff:CFF8240_0350 or cff:CFF8240_0351 | -
Chorismate Mutase | Chorismate → Prephenate | cytosol | 5.4.99.5 | cff:CFF8240_0269 | -
Prephenate Dehydrogenase | Prephenate + NAD → p-hydroxyphenylpyruvate + NADH + CO2 | cytosol | 1.3.1.12 | cff:CFF8240_1500 | -
Prephenate Dehydratase | H+ + Prephenate → Phenylpyruvate + H2O + CO2 | cytosol | 4.2.1.51, 4.2.1.91 | pib:BBD41_10825 or sfj:SAMEA4384070_4419 or sbz:A464_2147 or ful:C4N20_13790 or cff:CFF8240_0269 | -

Genes: mvo:Mvol_0577, cff:CFF8240_0350, cff:CFF8240_0351, cff:CFF8240_1500, cff:CFF8240_0854, cff:CFF8240_1505, cff:CFF8240_1741, cff:CFF8240_0352, pib:BBD41_10825, sfj:SAMEA4384070_4419, sbz:A464_2147, ful:C4N20_13790, cff:CFF8240_0269, cff:CFF8240_0640, cff:CFF8240_0633, daa:AKL17_1428, cff:CFF8240_1252, cff:CFF8240_1340, cff:CFF8240_0353, cff:CFF8240_0354, cff:CFF8240_1138

Subsystem: Phenylalanine, tyrosine and tryptophan biosynthesis